AGORA2 Salmonella enterica subsp enterica serovar Enteritidis str CDC 2010K 1575: Glycolysis/gluconeogenesis
Organism: Salmonella enterica subsp enterica serovar Enteritidis str CDC 2010K 1575
35 reactions and 36 genes.

1. 6-phospho-beta-glucosidase (6PHBG), EC 3.2.1.86
   H2O + Salicin 6-phosphate => 2-(Hydroxymethyl)phenol + D-Glucose 6-phosphate  (cytosol)
   Genes: SEEE1575_RS34660

2. alpha-D-Glucose 6-phosphate ketol-isomerase (G6PI), EC 5.3.1.9
   D-Glucose 6-phosphate <=> beta-D-glucose 6-phosphate  (cytosol)
   Genes: SEEE1575_RS26185

3. beta-D-Glucose 6-phosphate ketol-isomerase (G6PI3), EC 5.3.1.9
   beta-D-glucose 6-phosphate <=> D-Fructose 6-phosphate  (cytosol)
   Genes: SEEE1575_RS26185

4. Phosphofructokinase (PFK), EC 2.7.1.11
   ATP + D-Fructose 6-phosphate => ADP + D-Fructose 1,6-bisphosphate + H+  (cytosol)
   Genes: 886725.3.358_22.peg or 886725.3.4330_23.peg

5. Fructose-Bisphosphate Aldolase (FBA), EC 4.1.2.13
   D-Fructose 1,6-bisphosphate <=> Dihydroxyacetone phosphate + Glyceraldehyde 3-phosphate  (cytosol)
   Genes: 886725.3.2266_5.peg or 886725.3.3146_4.peg

6. Triose-Phosphate Isomerase (TPI), EC 5.3.1.1
   Dihydroxyacetone phosphate <=> Glyceraldehyde 3-phosphate  (cytosol)
   Genes: 886725.3.338_45.peg

7. Glyceraldehyde-3-Phosphate Dehydrogenase (GAPD), EC 1.2.1.12, 1.2.1.59
   Glyceraldehyde 3-phosphate + NAD+ + phosphate <=> 3-Phospho-D-glyceroyl phosphate + H+ + NADH  (cytosol)

8. Acylphosphatase (ACYP), EC 3.6.1.7
   3-Phospho-D-glyceroyl phosphate + H2O => 3-Phospho-D-glycerate + H+ + phosphate  (cytosol)
   Genes: SEEE1575_RS40750

9. Phosphoglycerate Kinase (PGK), EC 2.7.2.3
   3-Phospho-D-glycerate + ATP <=> 3-Phospho-D-glyceroyl phosphate + ADP  (cytosol)
   Genes: 886725.3.2265_30.peg

10. D-Glyceraldehyde-3-phosphate:NADP+ oxidoreductase(phosphorylating) (GAPD_NADP), EC 1.2.1.13, 1.2.1.59
   Glyceraldehyde 3-phosphate + NADP+ + phosphate <=> 3-Phospho-D-glyceroyl phosphate + H+ + NADPH  (cytosol)
   Genes: 886725.3.1712_12.peg or 886725.3.4529_12.peg

11. Phosphoglycerate Mutase (PGM), EC 5.4.2.1, 5.4.2.11, 5.4.2.12
   D-Glycerate 2-phosphate <=> 3-Phospho-D-glycerate  (cytosol)
   Genes: 886725.3.1768_33.peg or 886725.3.3080_34.peg or 886725.3.3702_33.peg

12. Fructose-Bisphosphatase (FBP), EC 3.1.3.11
   D-Fructose 1,6-bisphosphate + H2O => D-Fructose 6-phosphate + phosphate  (cytosol)
   Genes: 886725.3.334_10.peg or 886725.3.601_8.peg

13. Glucose-6-Phosphate Isomerase (PGI), EC 5.3.1.9
   D-Glucose 6-phosphate <=> D-Fructose 6-phosphate  (cytosol)
   Genes: 886725.3.477_27.peg

14. Phosphoglucomutase (PGMT), EC 5.4.2.2, 5.4.2.5, 5.4.2.8
   D-Glucose 1-phosphate <=> D-Glucose 6-phosphate  (cytosol)
   Genes: SEEE1575_RS38110

15. Salicin 6 phosphate glucohydrolase (6PHBG2), EC 3.2.1.86
   H2O + Salicin 6-phosphate => 2-(Hydroxymethyl)phenol + beta-D-glucose 6-phosphate  (cytosol)
   Genes: SEEE1575_RS34660

16. Arbutin 6-phosphate glucohydrolase (AB6PGH), EC 3.2.1.86
   Arbutin 6-phosphate + H2O => D-Glucose 6-phosphate + Hydroquinone  (cytosol)
   Genes: SEEE1575_RS34660

17. Arbutin 6-phosphate glucohydrolase (AB6PGH2), EC 3.2.1.86
   Arbutin 6-phosphate + H2O => beta-D-glucose 6-phosphate + Hydroquinone  (cytosol)
   Genes: SEEE1575_RS34660

18. alcohol dehydrogenase (ethanol) (ALCD2x), EC 1.1.1.1, 1.1.1.71
   Ethanol + NAD+ <=> Acetaldehyde + H+ + NADH  (cytosol)
   Genes: SEEE1575_RS45285 or SEEE1575_RS42610 or SEEE1575_RS27045

19. Aldehyde Dehydrogenase (Acetaldehyde, NAD) (ALDD2x), EC 1.2.1.3, 1.2.1.5
   Acetaldehyde + H2O + NAD+ => Acetate + 2 H+ + NADH  (cytosol)
   Genes: SEEE1575_RS34270

20. Acetyl Coenzyme A Synthetase (ACS), EC 6.2.1.1
   Acetate + ATP + CoA => Acetyl-CoA + AMP + Diphosphate  (cytosol)
   Genes: SEEE1575_RS36410

21. pyruvate dehydrogenase (dihydrolipoamide) reversible (PDHbr), EC 2.3.1.12
   S-Acetyldihydrolipoamide + CoA <=> Acetyl-CoA + dihydrolipoamide  (cytosol)
   Genes: SEEE1575_RS28935

22. pyruvate dehydrogenase (dihydrolipoamide dehydrogenase) (PDHc), EC 1.8.1.4
   dihydrolipoamide + NAD+ => H+ + lipoamide + NADH  (cytosol)
   Genes: SEEE1575_RS29965

23. Thiamin diphosphate carboxylase (THMPPC)
   Acetaldehyde + Thiamine diphosphate <=> Hydroxy ethyl Thiamin diphosphate  (cytosol)
   Genes: SEEE1575_RS27680

24. aldehyde dehydrogenase D glyceraldehyde NAD (ALDD8x)
   D-Glyceraldehyde + H2O + NAD+ => D-glycerate + 2 H+ + NADH  (cytosol)
   Genes: SEEE1575_RS34270

25. 6-phospho-beta-glucosidase (BGLA1), EC 3.2.1.86
   6-Phospho-beta-D-glucosyl-(1,4)-D-glucose + H2O => D-Glucose 6-phosphate + D-glucose  (cytosol)
   Genes: SEEE1575_RS34660

26. aldose 1-epimerase (glucose), reversible (GALM1r), EC 5.1.3.3
   beta D-glucose <=> D-glucose  (cytosol)
   Genes: SEEE1575_RS32250

27. Hexokinase (D-Glucose:ATP) (HEX1), EC 2.7.1.1, 2.7.1.2
   ATP + D-glucose => ADP + D-Glucose 6-phosphate + H+  (cytosol)
   Genes: SEEE1575_RS27690

28. Enolase (ENO), EC 4.2.1.11
   D-Glycerate 2-phosphate <=> H2O + Phosphoenolpyruvate  (cytosol)
   Genes: 886725.3.2398_3.peg

29. Pyruvate Kinase (PYK), EC 2.7.1.40
   ADP + H+ + Phosphoenolpyruvate => ATP + Pyruvate  (cytosol)
   Genes: 886725.3.3422_36.peg or 886725.3.4383_36.peg

30. L-Lactate Dehydrogenase (LDH_L), EC 1.1.1.27
   L-lactate + NAD+ <=> H+ + NADH + Pyruvate  (cytosol)
   Genes: SEEE1575_RS38435

31. phosphoenolpyruvate synthase (PPS), EC 2.7.9.2
   ATP + H2O + Pyruvate => AMP + 2 H+ + Phosphoenolpyruvate + phosphate  (cytosol)
   Genes: SEEE1575_RS44235

32. fructose-1-phosphate kinase (FRUK), EC 2.7.1.56
   ATP + D-Fructose 1-phosphate => ADP + D-Fructose 1,6-bisphosphate + H+  (cytosol)
   Genes: unknown gene and SEEE1575_RS38995

33. glucose-1-phosphate adenylyltransferase (GLGC), EC 2.7.7.27
   ATP + D-Glucose 1-phosphate + H+ => ADP alpha-D-glucoside(2-) + Diphosphate  (cytosol)
   Genes: unknown gene and SEEE1575_RS37230

34. ATPD-glucose 6-phosphotransferase (HEXb), EC 2.7.1.1
   ATP + beta D-glucose => ADP + beta-D-glucose 6-phosphate + H+  (cytosol)
   Genes: SEEE1575_RS27690

35. Phosphofructokinase (PFK_2), EC 2.7.1.11
   ATP + D-Tagatose 6-phosphate => ADP + H+ + D-Tagatose 1,6-biphosphate  (cytosol)
   Genes: (unknown gene and SEEE1575_RS38995) or SEEE1575_RS25655

Genes: SEEE1575_RS34660, SEEE1575_RS36410, SEEE1575_RS40750, SEEE1575_RS45285, SEEE1575_RS42610, SEEE1575_RS27045, SEEE1575_RS34270, 886725.3.2398_3.peg, 886725.3.2266_5.peg, 886725.3.3146_4.peg, 886725.3.334_10.peg, 886725.3.601_8.peg, SEEE1575_RS38995, SEEE1575_RS26185, SEEE1575_RS32250, 886725.3.1712_12.peg, 886725.3.4529_12.peg, SEEE1575_RS37230, SEEE1575_RS27690, SEEE1575_RS38435, SEEE1575_RS28935, SEEE1575_RS29965, 886725.3.358_22.peg, 886725.3.4330_23.peg, SEEE1575_RS25655, 886725.3.477_27.peg, 886725.3.2265_30.peg, 886725.3.1768_33.peg, 886725.3.3080_34.peg, 886725.3.3702_33.peg, SEEE1575_RS38110, SEEE1575_RS44235, 886725.3.3422_36.peg, 886725.3.4383_36.peg, SEEE1575_RS27680, 886725.3.338_45.peg